A KEGG organism pathway
Organism: Flagellimonas sp. MMG031 (Prokaryotes > Bacteria > Bacteroidota > Flagellimonas)
Projected from a reference pathway through KEGG orthologs, so not all of it need apply to this organism.
Only part of this genome's gene assignments is listed here.

Genes
  rplA (ABNE31_07205): large subunit ribosomal protein L1 [K02863]
  rplJ (ABNE31_07210): large subunit ribosomal protein L10 [K02864]
  rplK (ABNE31_07200): large subunit ribosomal protein L11 [K02867]
  rplN (ABNE31_16665): large subunit ribosomal protein L14 [K02874]
  rplO (ABNE31_16620): large subunit ribosomal protein L15 [K02876]
  rplP (ABNE31_16680): large subunit ribosomal protein L16 [K02878]
  rplQ (ABNE31_16580): large subunit ribosomal protein L17 [K02879]
  rplR (ABNE31_16635): large subunit ribosomal protein L18 [K02881]
  rplB (ABNE31_16700): 50S ribosomal protein L2 [K02886]
  rplT (ABNE31_07735): large subunit ribosomal protein L20 [K02887]
  rplU (ABNE31_01490): large subunit ribosomal protein L21 [K02888]
  rplV (ABNE31_16690): large subunit ribosomal protein L22 [K02890]
  rplW (ABNE31_16705): large subunit ribosomal protein L23 [K02892]
  rplX (ABNE31_16660): large subunit ribosomal protein L24 [K02895]
  rpmA (ABNE31_01485): large subunit ribosomal protein L27 [K02899]
  rpmB (ABNE31_07420): large subunit ribosomal protein L28 [K02902]
  rpmC (ABNE31_16675): large subunit ribosomal protein L29 [K02904]
  rplC (ABNE31_16715): large subunit ribosomal protein L3 [K02906]
  rpmD (ABNE31_16625): large subunit ribosomal protein L30 [K02907]
  rpmF (ABNE31_02455): large subunit ribosomal protein L32 [K02911]
  rpmG (ABNE31_07425): large subunit ribosomal protein L33 [K02913]
  rpmH (ABNE31_13085): large subunit ribosomal protein L34 [K02914]
  rpmI (ABNE31_07740): large subunit ribosomal protein L35 [K02916]
  ykgO (ABNE31_16605): large subunit ribosomal protein L36 [K02919]
  rplE (ABNE31_16655): large subunit ribosomal protein L5 [K02931]
  rplF (ABNE31_16640): 50S ribosomal protein L6 [K02933]
  rplL (ABNE31_07215): large subunit ribosomal protein L7/L12 [K02935]
  rplI (ABNE31_12805): large subunit ribosomal protein L9 [K02939]
  rpsA (ABNE31_08160): small subunit ribosomal protein S1 [K02945]
  rpsK (ABNE31_16595): small subunit ribosomal protein S11 [K02948]
  rpsL (ABNE31_16735): small subunit ribosomal protein S12 [K02950]
  rpsM (ABNE31_16600): small subunit ribosomal protein S13 [K02952]
  rpsN (ABNE31_16650): small subunit ribosomal protein S14 [K02954]
  rpsO (ABNE31_06525): small subunit ribosomal protein S15 [K02956]
  rpsQ (ABNE31_16670): small subunit ribosomal protein S17 [K02961]
  rpsR (ABNE31_12810): small subunit ribosomal protein S18 [K02963]
  rpsS (ABNE31_16695): small subunit ribosomal protein S19 [K02965]
  rpsB (ABNE31_05390): small subunit ribosomal protein S2 [K02967]
  rpsU (ABNE31_04550): small subunit ribosomal protein S21 [K02970]
  rpsU (ABNE31_07145): small subunit ribosomal protein S21 [K02970]
  rpsC (ABNE31_16685): small subunit ribosomal protein S3 [K02982]
  rpsD (ABNE31_16590): small subunit ribosomal protein S4 [K02986]
  rpsE (ABNE31_16630): small subunit ribosomal protein S5 [K02988]
  rpsF (ABNE31_12815): small subunit ribosomal protein S6 [K02990]
  rpsG (ABNE31_16730): small subunit ribosomal protein S7 [K02992]
  rpsH (ABNE31_16645): small subunit ribosomal protein S8 [K02994]
  rpsI (ABNE31_05395): small subunit ribosomal protein S9 [K02996]

Name of this pathway: Ribosome - Flagellimonas sp. MMG031
KEGG pathway fld03010
Class: Genetic Information Processing > Translation
